Path2Models BMID000000141452: Amino sugar and nucleotide sugar metabolism
Organism: Desulfovibrio salexigens (strain ATCC 14822 / DSM 2638 / NCIB 8403 / VKM B-1763)
35 reactions and 46 genes.
The model assigns no subsystems; reactions are grouped by the KEGG pathway of their KEGG reaction, so a group may be only a fragment of its pathway. Arrows are two-way because the pipeline did not curate directions.

- alpha-D-mannose 1-phosphate(2-) <=> D-mannopyranose 6-phosphate(2-) in the intracellular. D-mannose 6-phosphate 1,6-phosphomutase (EC 5.4.2.8), encoded by Desal_0173 or MetaCyc_GHES_180_MONOMER.
- 2 H(+) + D-mannopyranose 6-phosphate(2-) + Protein histidine <=> D-mannopyranose + Protein N(pi)-phospho-L-histidine in the intracellular. Protein-N(pai)-phosphohistidine:sugar N(pai)-phosphotransferase (EC 2.7.1.69), encoded by Desal_2249 or Desal_2250 or Desal_2251.
- H(+) + D-mannopyranose 6-phosphate(2-) + ADP <=> D-mannopyranose + ATP in the intracellular. ATP:D-mannose 6-phosphotransferase (EC 2.7.1.1, 2.7.1.7), encoded by Desal_2249 or Desal_2250 or Desal_2251.
- beta-D-fructofuranose 6-phosphate(2-) <=> D-mannopyranose 6-phosphate(2-) in the intracellular. D-mannose-6-phosphate aldose-ketose-isomerase (EC 5.3.1.8), encoded by MetaCyc_GHES_575_MONOMER.
- UDP-D-glucose(2-) <=> UDP-alpha-D-galactose in the intracellular. UDP-glucose 4-epimerase (EC 5.1.3.2), encoded by Desal_2033 or Desal_2682 or MetaCyc_GHES_2068_MONOMER.
- alpha-D-galactose 1-phosphate(2-) + UDP-D-glucose(2-) <=> alpha-D-glucose 1-phosphate(2-) + UDP-alpha-D-galactose in the intracellular. UDP-glucose:alpha-D-galactose-1-phosphate uridylyltransferase (EC 2.7.7.12), encoded by Desal_0508 or MetaCyc_GHES_516_MONOMER.
- alpha-D-glucose 6-phosphate(2-) <=> alpha-D-glucose 1-phosphate(2-) in the intracellular. alpha-D-Glucose 1-phosphate 1,6-phosphomutase (EC 5.4.2.10, 5.4.2.2, 5.4.2.5, 5.4.2.6, 5.4.2.8), encoded by Desal_0173 or Desal_1293 or MetaCyc_GHES_180_MONOMER or MetaCyc_GHES_1316_MONOMER.
- H(+) + diphosphate(3-) + UDP-D-glucose(2-) <=> H(+) + UTP (3-) + alpha-D-glucose 1-phosphate(2-) in the intracellular. UTP:alpha-D-glucose-1-phosphate uridylyltransferase (EC 2.7.7.9), encoded by Desal_1798.
- H(+) + diphosphate(3-) + UDP-N-acetyl-alpha-D-glucosamine(2-) <=> H(+) + UTP (3-) + N-acetyl-alpha-D-glucosamine 1-phosphate(2-) in the intracellular. UTP:N-acetyl-alpha-D-glucosamine-1-phosphate uridylyltransferase (EC 2.7.7.23), encoded by Desal_3452 or MetaCyc_GHES_588_MONOMER or MetaCyc_GHES_3557_MONOMER.
- H(+) + CoA + N-acetyl-alpha-D-glucosamine 1-phosphate(2-) <=> acetyl-CoA(4-) + alpha-D-glucosamine 1-phosphate(1-) in the intracellular. Acetyl-CoA:D-glucosamine-1-phosphate N-acetyltransferase (EC 2.3.1.157), encoded by Desal_3452 or MetaCyc_GHES_3557_MONOMER.
- alpha-D-glucosamine 1-phosphate(1-) <=> 2-ammonio-2-deoxy-D-glucopyranose 6-phosphate(1-) in the intracellular. D-Glucosamine 1-phosphate 1,6-phosphomutase (EC 5.4.2.10, 5.4.2.2), encoded by Desal_1797 or MetaCyc_GHES_1825_MONOMER.
- L-glutamine zwitterion + beta-D-fructofuranose 6-phosphate(2-) <=> 2-ammonio-2-deoxy-D-glucopyranose 6-phosphate(1-) + L-glutamate in the intracellular. L-glutamine:D-fructose-6-phosphate isomerase (deaminating) (EC 2.6.1.16), encoded by Desal_3566 or Desal_2482 or Desal_2921 or MetaCyc_GHES_3671_MONOMER.
- H2O + 2-ammonio-2-deoxy-D-glucopyranose 6-phosphate(1-) <=> NH4(+) + beta-D-fructofuranose 6-phosphate(2-) in the intracellular. D-glucosamine-6-phosphate aminohydrolase (ketol isomerizing) (EC 3.5.99.6), encoded by Desal_2921 or Desal_2482 or Desal_3566 or MetaCyc_GHES_2992_MONOMER.
- beta-D-fructofuranose 6-phosphate(2-) <=> alpha-D-glucose 6-phosphate(2-) in the intracellular. alpha-D-Glucose 6-phosphate ketol-isomerase (EC 5.3.1.9), encoded by Desal_3771.
- H(+) + alpha-D-glucose 6-phosphate(2-) + ADP <=> ATP + alpha-D-glucose in the intracellular. ATP:alpha-D-glucose 6-phosphotransferase (EC 2.7.1.1, 2.7.1.2), encoded by Desal_2459.
- an oligophosphate + alpha-D-glucose <=> an oligophosphate + alpha-D-glucose 6-phosphate(2-) in the intracellular. Polyphosphate:D-glucose 6-phosphotransferase (EC 2.7.1.63), encoded by Desal_2459.
- H(+) + ADP + beta-D-fructofuranose 6-phosphate(2-) <=> beta-D-fructofuranose + ATP in the intracellular. ATP:D-fructose 6-phosphotransferase (EC 2.7.1.1, 2.7.1.4), encoded by Desal_0500.
- H2O + N-acetyl-D-glucosamine 6-phosphate <=> acetate + 2-ammonio-2-deoxy-D-glucopyranose 6-phosphate(1-) in the intracellular. N-Acetyl-D-glucosamine-6-phosphate amidohydrolase (EC 3.5.1.25), no gene assigned.
- H(+) + diphosphate(3-) + UDP-alpha-D-galactose <=> H(+) + UTP (3-) + alpha-D-galactose 1-phosphate(2-) in the intracellular. UTP:alpha-D-galactose-1-phosphate uridylyltransferase (EC 2.7.7.10), encoded by Desal_0508.
- H(+) + alpha-D-galactose 1-phosphate(2-) + ADP <=> ATP + D-galactopyranose in the intracellular. ATP:D-galactose 1-phosphotransferase (EC 2.7.1.6), encoded by Desal_0507.
- UDP-alpha-D-galacturonate <=> UDP-alpha-D-glucuronate(3-) in the intracellular. UDP-glucuronate 4-epimerase (EC 5.1.3.6), encoded by Desal_3834.
- H2O + UDP-D-glucose(2-) + 2 NAD(+) <=> 3 H(+) + 2 NADH(2-) + UDP-alpha-D-glucuronate(3-) in the intracellular. UDP-glucose:NAD+ 6-oxidoreductase (EC 1.1.1.22), encoded by Desal_1991 or MetaCyc_GHES_2026_MONOMER.
- H2O + 2 NAD(+) + GDP-alpha-D-mannose <=> 3 H(+) + 2 NADH(2-) + GDP-D-mannuronate in the intracellular. GDP-D-mannose:NAD+ 6-oxidoreductase (EC 1.1.1.132), encoded by Desal_3469 or MetaCyc_GHES_3574_MONOMER.
- H(+) + NADH(2-) + UDP-N-acetyl-3-O-(1-carboxylatovinyl)-alpha-D-glucosamine <=> UDP-N-acetyl-alpha-D-muramate + NAD(+) in the intracellular. UDP-N-acetylmuramate:NADP+ oxidoreductase (EC 1.1.1.158), encoded by Desal_0689.
- H2O + 2 NAD(+) + UDP-N-acetyl-alpha-D-galactosamine <=> 2 H(+) + H(+) + 2 NADH(2-) + UDP-N-2-acetamido-2-deoxy-alpha-D-glucuronate in the intracellular. R06894 (EC 1.1.1.-), encoded by Desal_0761.
- H(+) + UDP-N-acetyl-3-O-(1-carboxylatovinyl)-alpha-D-glucosamine + NADPH <=> NADP(+) + UDP-N-acetyl-alpha-D-muramate in the intracellular. UDP-N-acetylmuramate:NADP+ oxidoreductase (EC 1.1.1.158), encoded by Desal_0689 or MetaCyc_GHES_697_MONOMER.
- H2O + UDP-N-acetyl-alpha-D-glucosamine(2-) <=> H(+) + UDP + N-acetyl-alpha-D-mannosamine in the intracellular. UDP-N-acetyl-D-glucosamine 2-epimerase (EC 3.2.1.-, 3.2.1.183, 5.1.3.14), encoded by Desal_3655.
- H2O + N-acetyl-alpha-D-mannosamine + phosphoenolpyruvate <=> N-acetylneuraminate + phosphate in the intracellular. phosphoenolpyruvate:N-acetyl-D-mannosamine C-(1-carboxyvinyl)transferase (phosphate-hydrolysing, 2-carboxy-2-oxoethyl-forming) (EC 2.5.1.56, 4.1.3.19), encoded by Desal_0566 or Desal_3634.
- H(+) + diphosphate(3-) + CMP-N-acetyl-beta-neuraminate <=> N-acetylneuraminate + CTP(3-) in the intracellular. CTP:N-acetylneuraminate cytidylyltransferase (EC 2.7.7.43), encoded by Desal_0579 or Desal_3632.
- H(+) + diphosphate(3-) + CMP-N-glycoloyl-beta-neuraminate(2-) <=> N-glycoloylneuraminate + CTP(3-) in the intracellular. CTP:N-glycoloylneuraminate cytidylyltransferase (EC 2.7.7.43), encoded by Desal_0579 or Desal_3632.
- UDP-N-acetyl-alpha-D-glucosamine(2-) <=> UDP-N-acetyl-alpha-D-mannosamine in the intracellular. UDP-N-acetyl-D-glucosamine 2-epimerase (EC 5.1.3.14), encoded by Desal_3655 or MetaCyc_GHES_3760_MONOMER.
- UDP-N-acetyl-alpha-D-glucosamine(2-) + phosphoenolpyruvate <=> UDP-N-acetyl-3-O-(1-carboxylatovinyl)-alpha-D-glucosamine + phosphate in the intracellular. Phosphoenolpyruvate:UDP-N-acetyl-D-glucosamine 1-carboxyvinyl-transferase (EC 2.5.1.7), encoded by Desal_2180 or MetaCyc_GHES_2221_MONOMER.
- N,N'-diacetylchitobiose + H2O <=> 2 N-acetyl-D-glucosamine in the intracellular. chitobiose N-acetylglucosaminohydrolase (EC 3.2.1.52), encoded by Desal_1089.
- N-acetyl-D-mannosamine-6-phosphate + H2O + phosphoenolpyruvate <=> N-acetylneuraminate-9-phosphate + phosphate in the intracellular. phosphoenolpyruvate:N-acetyl-D-mannosamine-6-phosphate C-(1-carboxyvinyl)transferase (phosphate-hydrolysing, 2-carboxy-2-oxoethyl-forming) (EC 2.5.1.56, 2.5.1.57), encoded by Desal_0566 or Desal_3634 or MetaCyc_GHES_3739_MONOMER.
- H(+) + GTP + alpha-D-mannose 1-phosphate(2-) <=> diphosphate(3-) + GDP-alpha-D-mannose in the intracellular. GTP:alpha-D-mannose-1-phosphate guanylyltransferase (EC 2.7.7.13), encoded by MetaCyc_GHES_575_MONOMER.